filtered-Reactions.tbl (DriesClose/Validation-PaRMMoSaHN): glycerol-3-phosphate shuttle
Organism: an organism or community that the file does not name
8 reactions and 2 genes.

1. sn-Glycerol-3-phosphate:NAD+ 2-oxidoreductase, EC 1.1.1.8
   H+ + NADH + Glycerone-phosphate -> NAD + Glycerol-3-phosphate  (cytosol)
   Genes: KDHFCO_05840

2. glycerol-3-phosphate dehydrogenase (menaquinone 7), EC 1.1.5.3
   Glycerol-3-phosphate + Menaquinone 7 -> Glycerone-phosphate + mql7  (cytosol)
   Genes: KDHFCO_05760

3. sn-glycerol 3-phosphate:ubiquinone-8 oxidoreductase, EC 1.1.5.3
   Glycerol-3-phosphate + Ubiquinone-8 -> Glycerone-phosphate + Ubiquinol-8  (cytosol)
   Genes: KDHFCO_05760

4. glycerol-3-phosphate dehydrogenase (menaquinone-8), EC 1.1.5.3
   Glycerol-3-phosphate + Menaquinone 8 -> Glycerone-phosphate + Menaquinol 8  (cytosol)
   Genes: KDHFCO_05760

5. anaerobic glycerol-3-phosphate dehydrogenase, EC 1.1.5.3
   Glycerol-3-phosphate + 2-Demethylmenaquinone 8 -> Glycerone-phosphate + 2-Demethylmenaquinol 8  (cytosol)
   Genes: KDHFCO_05760

6. glycerol-3-phosphate dehydrogenase (methylmenaquinone 7), EC 1.1.5.3
   Glycerol-3-phosphate + methylmenaquinone 7 -> Glycerone-phosphate + methymenaquinol 7  (cytosol)
   Genes: KDHFCO_05760

7. sn-glycerol 3-phosphate:ubiquinone oxidoreductase, EC 1.1.5.3
   Glycerol-3-phosphate + Q -> Glycerone-phosphate + QH2  (cytosol)
   Genes: KDHFCO_05760

8. sn-glycerol 3-phosphate:quinone oxidoreductase, EC 1.1.5.3
   Glycerol-3-phosphate + Chinone -> Glycerone-phosphate + Quinol  (cytosol)
   Genes: KDHFCO_05760

Genes: KDHFCO_05840, KDHFCO_05760